Path2Models BMID000000142720: Purine metabolism
Organism: Candidatus Carsonella ruddii HC isolate Thao2000
6 reactions and 7 genes.
The model assigns no subsystems; reactions are grouped by the KEGG pathway of their KEGG reaction, so a group may be only a fragment of its pathway. Arrows are two-way because the pipeline did not curate directions.

reaction | equation | compartment | EC | gene rule | PMID
ATP:D-ribose-5-phosphate diphosphotransferase | H(+) + AMP + 5-phosphoribosyl diphosphate <-> ATP + D-ribose 5-phosphate | intracellular | 2.7.6.1 | A353_RS00235 | -
IMP:L-aspartate ligase (GDP-forming) | H(+) + IMP(2-) + L-aspartate(1-) + GTP <-> 2 H(+) + GDP(2-) + N(6)-(1,2-dicarboxylatoethyl)-AMP(4-) + phosphate | intracellular | 6.3.4.4 | A353_RS00160 | -
ATP:polynucleotide adenylyltransferase | ATP + A 3'-phosphopolynucleotide <-> diphosphate(3-) + A 3'-phosphopolynucleotide | intracellular | 2.7.7.19, 2.7.7.48, 2.7.7.6 | A353_RS00805 or rpoC or rpoB | -
GTP:RNA guanylyltransferase (DNA-directed) | A 3'-phosphopolynucleotide + GTP <-> diphosphate(3-) + A 3'-phosphopolynucleotide | intracellular | 2.7.7.48, 2.7.7.6 | A353_RS00805 or rpoC or rpoB | -
Deoxyadenosine 5'-triphosphate:DNA deoxynucleotidyltransferase (DNA-directed) | diphosphate(3-) + DNA <-> dATP + DNA | intracellular | 2.7.7.7 | A353_RS00540 or dnaE | -
Deoxyguanosine 5'-triphosphate:DNA deoxynucleotidyltransferase (DNA-directed) | diphosphate(3-) + DNA <-> dGTP(3-) + DNA | intracellular | 2.7.7.7 | A353_RS00540 or dnaE | -

Genes: A353_RS00235, A353_RS00805, rpoC, rpoB, A353_RS00540, dnaE, A353_RS00160